De Novo Triacylglycerol Biosynthesis TG(a-25:0/19:0/a-13:0) (SMP0038980, PW039884)

Organism: Homo sapiens
Category: Metabolic

Reactions and transport
1. NADH + Dihydroxyacetone phosphate + Hydrogen Ion => NAD + Glycerol 3-phosphate; catalyst: Glycerol-3-phosphate dehydrogenase [NAD(+)], cytoplasmic (GPD1)
2. Anteisopentacosanoyl-CoA + Glycerol 3-phosphate => Coenzyme A + LPA(a-25:0/0:0); catalyst: Glycerol-3-phosphate acyltransferase 1, mitochondrial (GPAM)
3. LPA(a-25:0/0:0) + Nonadecanoyl-CoA => Coenzyme A + PA(a-25:0/19:0); catalyst: 1-acyl-sn-glycerol-3-phosphate acyltransferase alpha (AGPAT1)
4. Water + PA(a-25:0/19:0) => DG(a-25:0/19:0/0:0) + Phosphate; catalyst: Phosphatidate phosphatase LPIN1 (LPIN1)
5. Anteisotridecanoyl-CoA + DG(a-25:0/19:0/0:0) => Coenzyme A + TG(a-25:0/19:0/a-13:0); catalyst: Diacylglycerol O-acyltransferase 1 (DGAT1)

Linked pathways
Glycolysis via Dihydroxyacetone phosphate

Proteins
Glycerol-3-phosphate acyltransferase 1, mitochondrial (GPAM, Q9HCL2); Glycerol-3-phosphate dehydrogenase [NAD(+)], cytoplasmic (GPD1, P21695); 1-acyl-sn-glycerol-3-phosphate acyltransferase alpha (AGPAT1, Q99943); Diacylglycerol O-acyltransferase 1 (DGAT1, O75907); Phosphatidate phosphatase LPIN1 (LPIN1, Q14693)

Metabolites
Anteisopentacosanoyl-CoA; Anteisotridecanoyl-CoA; Coenzyme A; DG(a-25:0/19:0/0:0); Dihydroxyacetone phosphate; Glycerol 3-phosphate; Hydrogen Ion; LPA(a-25:0/0:0); NAD; NADH; Nonadecanoyl-CoA; PA(a-25:0/19:0); Phosphate; TG(a-25:0/19:0/a-13:0); Water

Description
A triglyceride (TG, triacylglycerol, TAG, or triacylglyceride) is an ester derived from glycerol and three fatty acids. Triglycerides are the main constituents of body fat in humans and other animals, as well as vegetable fat. They are also present in the blood to enable the bidirectional transference of adipose fat and blood glucose from the liver, and are a major component of human skin oils. (Wikipedia) De novo biosynthesis of triglycerides is also known as the phosphatidic acid pathway, and it is mainly associated with the liver and adipose tissue. All membrane-localized enzymes are coloured dark green in the image. First, dihydroxyacetone phosphate (or glycerone phosphate) from glycolysis is used by the cytosolic enzyme glycerol-3-phosphate dehydrogenase [NAD(+)] to synthesize sn-glycerol 3-phosphate. Second, the mitochondrial outer membrane enzyme glycerol-3-phosphate acyltransferase esterifies an acyl-group to the sn-1 position of sn-glycerol 3-phosphate to form 1-acyl-sn-glycerol 3-phosphate (lysophosphatidic acid or LPA). The next three steps are localized to the endoplasmic reticulum membrane. The enzyme 1-acyl-sn-glycerol-3-phosphate acyltransferase converts LPA into phosphatidic acid (1,2-diacyl-sn-glycerol 3-phosphate) by esterifying an acyl-group to the sn-2 position of the glycerol backbone. Next, magnesium-dependent phosphatidate phosphatase catalyzes the conversion of phosphatidic acid into diacylglycerol. Last, the enzyme diacylglycerol O-acyltransferase synthesizes triacylglycerol from diacylglycerol and a fatty acyl-CoA.

References
PMID 18238778, PMID 21873652, PMID 16214399, PMID 8944226, PMID 24549054, PMID 7772607, PMID 14702039, PMID 17974005